585528.6 (emmamglass/Gardnerella_Pangenome): Valine, leucine and isoleucine degradation
Organism: Gardnerella vaginalis ATCC 14018 = JCM 11026
4 reactions and 3 genes.
The model file names no subsystems; reactions are grouped by the subsystem or pathway that their identifiers have in BiGG, VMH, KEGG or MetaCyc, so a group may be only a fragment of its pathway.
The model names genes by KEGG entries, such as gvh:HMPREF9231_0304. These are probably homologs, not this organism's own genes.

1. Propionyl-Coa Carboxylase (rxn20619_c), EC 6.4.1.3
   ATP + Propionyl-CoA + H2CO3 → ADP + Phosphate + H+ + D-methylmalonyl-CoA  (cytosol)
   Genes: gvh:HMPREF9231_0304 or gvg:HMPREF0421_21230

2. Valine Transaminase (rxn38055_c), EC 2.6.1.42, 2.6.1.6
   2-Oxoglutarate + L-Valine ⇌ L-Glutamate + 3-Methyl-2-oxobutanoate  (cytosol)
   Genes: gvg:HMPREF0421_20722

3. Isoleucine Transaminase (rxn38053_c), EC 2.6.1.42
   2-Oxoglutarate + L-Isoleucine ⇌ 3MOP + L-Glutamate  (cytosol)
   Genes: gvg:HMPREF0421_20722

4. BRANCHED-CHAINAMINOTRANSFERLEU-RXN (rxn38054_c), EC 2.6.1.42, 2.6.1.6, 2.6.1.67
   2-Oxoglutarate + L-Leucine ⇌ 4MOP + L-Glutamate  (cytosol)
   Genes: gvg:HMPREF0421_20722

Genes: gvh:HMPREF9231_0304, gvg:HMPREF0421_21230, gvg:HMPREF0421_20722